# Degradation of aromatic compounds - Adlercreutzia equolifaciens
KEGG pathway aeq01220
Organism: Adlercreutzia equolifaciens (Prokaryotes > Bacteria > Actinomycetota > Adlercreutzia)
Projected from a reference pathway through KEGG orthologs, so not all of it need apply to this organism.
Class: Pathway map

[Reactions]
  2-Carboxy-2,5-dihydro-5-oxofuran-2-acetate => 2-Oxo-2,3-dihydrofuran-5-acetate. 2-Carboxy-2,5-dihydro-5-oxofuran-2-acetate <=> 2-Oxo-2,3-dihydrofuran-5-acetate + CO2 (R03470, EC 4.1.1.44). Catalysed by 4-carboxymuconolactone decarboxylase: AEQU_1708.
